AGORA2 Clostridioides difficile QCD 97b34: Xenobiotics metabolism
Organism: Clostridioides difficile QCD 97b34
38 reactions and 36 genes.

1. 5-Amino-4-imidazole carboxylate synthase
   5-Aminoimidazole + CO2 <=> 4-Amino-5-imidazolecarboxylic acid + H+  (cytosol)
   Genes: WP_009893631.1

2. alcophosphamide:NAD+ oxidoreductase
   Aldophosphamide + H+ + NADH <=> Alcophosphamide + NAD+  (cytosol)
   Genes: QAD_RS0214855 or WP_009893327.1 or QAD_RS0202290 or QAD_RS0215575 or WP_003440005.1 or QAD_RS0211935 or WP_009888114.1 or QAD_RS0215060

3. 2-carboxybenzaldehyde dehydrogenase
   H2O + NAD+ + o-Formylbenzoic acid <=> 2 H+ + NADH + Phthalate  (cytosol)
   Genes: QAD_RS0216395 or KNZ77_RS16025

4. 2-Hydroxy-6-oxo-6-(2-carboxyphenyl)-hexa-2,4-dienoate hydrolase
   2-Hydroxy-6-oxo-6-(2-carboxyphenyl)-hexa-2,4-dienoate + H2O <=> H+ + 2-Oxopent-4-enoate + Phthalate  (cytosol)
   Genes: QAD_RS0217245

5. 2-Hydroxy-6-oxo-(2-aminophenyl)-hexa-2,4-dienoate benzoylhydrolase
   2-Hydroxy-6-oxo-(2-aminophenyl)-hexa-2,4-dienoate + H2O <=> anthranilate + H+ + 2-Oxopent-4-enoate  (cytosol)
   Genes: QAD_RS0217245

6. 2-Hydroxy-6-oxo-octa-2,4-dienoate acylhydrolase
   2-Hydroxy-6-oxo-octa-2,4-dienoate + H2O <=> H+ + 2-Oxopent-4-enoate + Propionate  (cytosol)
   Genes: QAD_RS0217245

7. Cyclohexylamine:oxygen oxidoreductase (deaminating)
   Cyclohexylamine + H2O + O2 => Cyclohexanone + Hydrogen peroxide + Ammonium  (cytosol)
   Genes: QAD_RS0212090 or KNZ77_RS11635

8. 3-Carboxy-2-hydroxymuconate semialdehyde decarboxylase
   2-Hydroxymuconate semialdehyde + CO2 <=> 3-Carboxy-2-hydroxymuconate semialdehyde + H+  (cytosol)
   Genes: WP_009893631.1

9. cyclic-imide amidohydrolase (decyclicizing)
   H2O + 2,5-Pyrroledione <=> H+ + Maleamate  (cytosol)
   Genes: WP_009893425.1 or hydA or QAD_RS0210670 or QAD_RS0216110

10. Bis(4-chlorophenyl)methane carboxylase
   Bis(4-chlorophenyl)methane + CO2 <=> Bis(4-chlorophenyl)acetate + H+  (cytosol)
   Genes: WP_009893631.1

11. cis-3-Chloro-2-propene-1-ol:NAD+ oxidoreductase
   cis-3-Chloro-2-propene-1-ol + NAD+ <=> cis-3-Chloroallyl aldehyde + H+ + NADH  (cytosol)
   Genes: QAD_RS0202290 or QAD_RS0214855 or WP_009893327.1 or QAD_RS0211935 or WP_003440005.1 or QAD_RS0215575 or QAD_RS0215060 or WP_009888114.1

12. Cyromazine hydrolase
   Cyclopropylmelamine + H2O + H+ <=> N-Cyclopropylammeline + Ammonium  (cytosol)
   Genes: QAD_RS0217515 or QAD_RS0209750 or KNZ77_RS17500

13. N-Cyclopropylammeline Hydrolase
   N-Cyclopropylammeline + H2O + H+ <=> N-Cyclopropylammelide + Ammonium  (cytosol)
   Genes: QAD_RS0217515 or QAD_RS0209750 or KNZ77_RS17500

14. N-Cyclopropylammelide Hydrolase
   N-Cyclopropylammelide + H2O + H+ <=> Cyanuric acid + Cyclopropylamine  (cytosol)
   Genes: QAD_RS0217515 or QAD_RS0209750 or KNZ77_RS17500

15. citalopram aldehyde:oxygen oxidoreductase
   Citalopram aldehyde + H2O + O2 => Citalopram propionic acid + Hydrogen peroxide + H+  (cytosol)
   Genes: WP_009890206.1 or WP_009893443.1 or WP_009890192.1

16. 5-deoxy-5-fluorocytidine aminohydrolase
   5-Deoxy-5-fluorocytidine + H2O + H+ <=> 5-Deoxy-5-fluorouridine + Ammonium  (cytosol)
   Genes: QAD_RS0203995

17. formaldehyde:NAD+ oxidoreductase (mycothiol-formylating)
   formaldehyde + Mycothiol + NAD+ <=> H+ + NADH + S-Formylmycothiol  (cytosol)
   Genes: QAD_RS0216395 or KNZ77_RS16025

18. 5-fluorouridine monophosphate:diphosphate phospho-alpha-D-ribosyl-transferase
   5-Fluorouracil + H+ + 5-Phospho-alpha-D-ribose 1-diphosphate <=> 5-Fluorouridine monophosphate + Diphosphate  (cytosol)
   Genes: QAD_RS0201640 or purF

19. 2-Hydroxyisophthalate Decarboxylase
   H+ + 2-Hydroxy-1,3-benzenedicarboxylic acid <=> CO2 + Salicylic acid, o-Hydroxybenzoic acid  (cytosol)
   Genes: WP_009893631.1

20. Trichloroethanol:NAD+ Oxidoreductase, EC 1.1.1.1
   Chloral Hydrate + H+ + NADH => Trichloroethanol + H2O + NAD+  (cytosol)
   Genes: WP_009888114.1 or QAD_RS0215060 or QAD_RS0215575 or WP_003440005.1 or QAD_RS0211935 or QAD_RS0214855 or WP_009893327.1 or QAD_RS0202290
   KEGG R07105

21. 4-Hydroxymethylsalicylaldehyde: NAD+ Oxidoreductase
   2-Hydroxy-4-hydroxymethyl-benzaldehyde + H2O + NAD+ <=> 4-Hydroxymethylsalicylate + 2 H+ + NADH  (cytosol)
   Genes: QAD_RS0216395 or KNZ77_RS16025

22. 1-Hydroxy-2-naphthaldehyde: NAD+ Oxidoreductase
   1-Hydroxy-2-naphthaldehyde + H2O + NAD+ <=> 1-Hydroxy-2-naphthoate + 2 H+ + NADH  (cytosol)
   Genes: QAD_RS0216395 or KNZ77_RS16025

23. 4-hydroxy-5-phenyltetrahydro-1,3-oxazin-2-one:NAD+ oxidoreductase
   4-Hydroxy-5-phenyltetrahydro-1,3-oxazin-2-one + NAD+ <=> 5-Phenyl-1,3-oxazinane-2,4-dione + H+ + NADH  (cytosol)
   Genes: WP_009888114.1 or QAD_RS0215060 or QAD_RS0215575 or QAD_RS0211935 or WP_003440005.1 or QAD_RS0202290 or WP_009893327.1 or QAD_RS0214855

24. Isopenicillin N epimerase?è
   Isopenicillin N <=> Penicillin N  (cytosol)
   Genes: QAD_RS0216470 or KNZ77_RS16095

25. 4-Isopropenyl-2-oxy-cyclohexanecarboxyl-CoA Hydrolase
   4-Isopropenyl-2-ketocyclohexane-1-carboxyl-CoA + H2O <=> 3-Isopropenylpimelyl-CoA + H+  (cytosol)
   Genes: QAD_RS0217245

26. ATP:5-methyldeoxycytidine-5-phosphate phosphotransferase
   ATP + Deoxy-5-methylcytidylate <=> 5-Methyldeoxycytidine diphosphate + ADP  (cytosol)
   Genes: pyrH

27. 3-Methylsalicylaldehyde: NAD+ Oxidoreductase
   H2O + 2-Hydroxy-3-methylbenzaldehyde + NAD+ <=> 3-Methylsalicylate + 2 H+ + NADH  (cytosol)
   Genes: KNZ77_RS16025 or QAD_RS0216395

28. 1-Naphthaldehyde: NAD+ Oxidoreductase
   1-Naphthaldehyde + H2O + NAD+ <=> alpha-Naphthoic acid + 2 H+ + NADH  (cytosol)
   Genes: KNZ77_RS16025 or QAD_RS0216395

29. 2-Naphthaldehyde: NAD+ Oxidoreductase
   2-Naphthaldehyde + H2O + NAD+ <=> beta-Naphthoic acid + 2 H+ + NADH  (cytosol)
   Genes: KNZ77_RS16025 or QAD_RS0216395

30. 6-oxocyclohex-1-ene-1-carbonyl-CoA hydrolase (decyclizing)
   6-Ketoxycyclohex-1-ene-1-carboxyl-CoA + 2 H2O <=> 3-Hydroxypimelyl-CoA + H+  (cytosol)
   Genes: QAD_RS0217245

31. 6-Oxo-2-hydroxy-7-(4-chlorophenyl)-3,8,8-trichloroocta-2E,4E,7E-trienoate hydrolase
   6-Oxo-2-hydroxy-7-(4-chlorophenyl)-3,8,8-trichloroocta-2E,4E,7E- trienoate + H2O <=> 2-(4-Chlorophenyl)-3,3-dichloropropenoate + H+ + 2-Hydroxy-3-chloropenta-2,4-dienoate  (cytosol)
   Genes: QAD_RS0217245

32. Penicillin amidohydrolase
   H2O + Penicillin G <=> 6-Aminopenicillanic acid + H+ + phenylacetate  (cytosol)
   Genes: WP_009888478.1

33. Penicillin amidohydrolase
   H2O + Penicillin <=> 6-Aminopenicillanic acid + R total + H+  (cytosol)
   Genes: WP_009888478.1

34. Pentanamide amidohydrolase
   H2O + Pentanamide <=> Valeric Acid + Ammonium  (cytosol)
   Genes: pxpB or WP_009889167.1

35. 2-phenyl-1,3-propanediol monocarbamate:NAD+ oxidoreductase
   2-Phenyl-1,3-propanediol monocarbamate + NAD+ <=> 3-Carbamoyl-2-phenylpropionaldehyde + H+ + NADH  (cytosol)
   Genes: QAD_RS0215060 or WP_009888114.1 or WP_003440005.1 or QAD_RS0211935 or QAD_RS0215575 or WP_009893327.1 or QAD_RS0214855 or QAD_RS0202290

36. Styrene-oxide isomerase
   Styrene oxide <=> phenylacetaldehyde  (cytosol)
   Genes: KNZ77_RS17260

37. trans-3-Chloro-2-propene-1-ol:NAD+ oxidoreductase
   NAD+ + trans-3-Chloro-2-propene-1-ol <=> H+ + NADH + trans-3-Chloroallyl aldehyde  (cytosol)
   Genes: QAD_RS0215575 or QAD_RS0211935 or WP_003440005.1 or WP_009888114.1 or QAD_RS0215060 or QAD_RS0202290 or WP_009893327.1 or QAD_RS0214855

38. ATP:viomycin O-phosphotransferase
   ATP + Viomycin <=> ADP + H+ + O-Phosphoviomycin  (cytosol)
   Genes: QAD_RS0212470 or KNZ77_RS11990